Cardiolipin Biosynthesis CL(22:5(7Z,10Z,13Z,16Z,19Z)/16:1(9Z)/14:0/18:4(6Z,9Z,12Z,15Z)) (SMP0689863)

Organism: Rattus norvegicus
Category: Metabolite Pathway / Metabolic

Summary
Cardiolipin (CL) is an important component of the inner mitochondrial membrane where it constitutes about 20% of the total lipid composition. It is essential for the optimal function of numerous enzymes that are involved in mitochondrial energy metabolism (Wikipedia). Cardiolipin biosynthesis occurs mainly in the mitochondria, but there also exists an alternative synthesis route for CDP-diacylglycerol that takes place in the endoplasmic reticulum. This second route may supplement this pathway. All membrane-localized enzymes are coloured dark green in the image. First, dihydroxyacetone phosphate (or glycerone phosphate) from glycolysis is used by the cytosolic enzyme glycerol-3-phosphate dehydrogenase [NAD(+)] to synthesize sn-glycerol 3-phosphate. Second, the mitochondrial outer membrane enzyme glycerol-3-phosphate acyltransferase esterifies an acyl-group to the sn-1 position of sn-glycerol 3-phosphate to form 1-acyl-sn-glycerol 3-phosphate (lysophosphatidic acid or LPA). Third, the enzyme 1-acyl-sn-glycerol-3-phosphate acyltransferase converts LPA into phosphatidic acid (PA or 1,2-diacyl-sn-glycerol 3-phosphate) by esterifying an acyl-group to the sn-2 position of the glycerol backbone. PA is then transferred to the inner mitochondrial membrane to continue cardiolipin synthesis. Fourth, magnesium-dependent phosphatidate cytidylyltransferase catalyzes the conversion of PA into CDP-diacylglycerol. Fifth, CDP-diacylglycerol--glycerol-3-phosphate 3-phosphatidyltransferase synthesizes phosphatidylglycerophosphate (PGP). Sixth, phosphatidylglycerophosphatase and protein-tyrosine phosphatase dephosphorylates PGP to form phosphatidylglycerol (PG). Last, cardiolipin synthase catalyzes the synthesis of cardiolipin by transferring a phosphatidyl group from a second CDP-diacylglycerol to PG. It requires a divalent metal cation cofactor.

References
PMID 15057822, PMID 22673903, PMID 15489334, PMID 15632090